One subsystem of EMBL GEMs Anaerostipes hadrus BPB5, a genome-scale metabolic model of Anaerostipes hadrus BPB5: 7 reactions and 3 genes.
The model file names no subsystems; reactions are grouped by the subsystem or pathway that their identifiers have in BiGG, VMH, KEGG or MetaCyc, so a group may be only a fragment of its pathway.

1. Arabinose reductase, EC 1.1.1.2, 1.1.1.21
   L-Arabinose + H+ + NADPH <=> NADP+ + L Arabinitol  (cytosol)
   Genes: WP_077326878.1

2. Beta glucosidase  cellobiose, EC 3.2.1.21, 3.2.1.74
   H2O + Cellobiose => 2 D-Glucose  (extracellular space)
   Genes: WP_077327000.1

3. Beta glucosidase  methyl alpha D glucoside, EC 3.2.1.21
   H2O + Alpha Methyl D glucoside => D-Glucose + Methanol  (extracellular space)
   Genes: WP_077327000.1

4. Beta glucosidase, EC 3.2.1.21
   H2O + Beta Methylglucoside => D-Glucose + Methanol  (extracellular space)
   Genes: WP_077327000.1

5. Methyl cis aconitase
   2-Methylcitrate <=> Methylisocitrate  (cytosol)

6. Salicin 6 phosphate glucohydrolase, EC 3.2.1.86
   H2O + Salicin 6-phosphate => D-Glucose 6-phosphate + 2 Hydroxymethyl phenol  (cytosol)
   Genes: WP_077326455.1 or WP_077327000.1

7. D sorbitol dehydrogenase, EC 1.1.99.21
   FAD + D-Sorbitol <=> FADH2 + L Sorbose  (cytosol)

Genes: WP_077326878.1, WP_077327000.1, WP_077326455.1

Subsystem: Carbohydrates and related molecules